Phosphatidylethanolamine Biosynthesis PE(22:2(13Z,16Z)/18:4(6Z,9Z,12Z,15Z)) (SMP0150777, PW152446)

Organism: Bos taurus
Category: Metabolite Pathway / Metabolic
Propagated by homology from SMP0015704

Summary
Phosphatidylethanolamines (PE) are a class of phospholipids that incorporate a phosphoric acid headgroup into a diacylglycerol backbone. They are the second most abundant phospholipid in eukaryotic cell membranes, and contrary to phosphatidylcholine, it is concentrated with phosphatidylserine in the cell membrane's inner leaflet. In Homo sapiens, there exist two phosphatidylethanolamine biosynthesis pathways. In the visualization, all enzymes that are dark green in colour are membrane-localized. The first pathway synthesizes phosphatidylethanolamine from ethanolamine via the Kennedy pathway. First, the cytosol-localized enzyme choline/ethanolamine kinase catalyzes the conversion of choline into phosphocholine. Second, choline-phosphate cytidylyltransferase, localized to the endoplasmic reticulum membrane, catalyzes the conversion of phosphocholine to CDP-choline. Last, choline/ethanolaminephosphotransferase catalyzes phosphatidylcholine biosynthesis from CDP-choline. It requires either magnesium or manganese ions as cofactors. Phosphatidylethanolamine is also synthesized from phosphatidylserine at the mitochondrial inner membrane by phosphatidylserine decarboxylase. Phosphatidylserine, itself, is synthesized using a base-exchange reaction with phosphatidylcholine. This reaction is catalyzed by phosphatidylserine synthase which is located in the endoplasmic reticulum membrane.

Proteins
Ethanolamine-phosphate cytidylyltransferase (PCYT2, Q5EA75)

Metabolites
Adenosine diphosphate; Adenosine triphosphate; Carbon dioxide; CDP-ethanolamine; Choline; Cytidine monophosphate; Cytidine triphosphate; DG(22:2(13Z,16Z)/18:4(6Z,9Z,12Z,15Z)/0:0); Ethanolamine; Hydrogen Ion; L-Serine; O-Phosphoethanolamine; PC(22:2(13Z,16Z)/18:4(6Z,9Z,12Z,15Z)); PE(22:2(13Z,16Z)/18:4(6Z,9Z,12Z,15Z)); Phosphatidylcholine; PS(22:2(13Z,16Z)/18:4(6Z,9Z,12Z,15Z)); Pyrophosphate

Reactions among these elements
1. Ethanolamine + Adenosine triphosphate => O-Phosphoethanolamine + Adenosine diphosphate + Hydrogen Ion; catalysed by Choline/ethanolamine kinase
2. Cytidine triphosphate + O-Phosphoethanolamine => Pyrophosphate + CDP-ethanolamine; catalysed by Ethanolamine-phosphate cytidylyltransferase (PCYT2)
3. CDP-ethanolamine + DG(22:2(13Z,16Z)/18:4(6Z,9Z,12Z,15Z)/0:0) => Cytidine monophosphate + PE(22:2(13Z,16Z)/18:4(6Z,9Z,12Z,15Z)); catalysed by Choline/ethanolaminephosphotransferase
4. PC(22:2(13Z,16Z)/18:4(6Z,9Z,12Z,15Z)) + L-Serine => Choline + PS(22:2(13Z,16Z)/18:4(6Z,9Z,12Z,15Z)); catalysed by Phosphatidylserine synthase
5. PS(22:2(13Z,16Z)/18:4(6Z,9Z,12Z,15Z)) => PE(22:2(13Z,16Z)/18:4(6Z,9Z,12Z,15Z)) + Carbon dioxide; catalysed by Phosphatidylserine decarboxylase

References
PMID 19393038, PMID 16305752, PMID 6859873